Biosynthesis of ansamycins in Klebsiella variicola (strain At-22)
Subsystem of Path2Models BMID000000141121, a genome-scale metabolic model of Klebsiella variicola (strain At-22). It holds 1 reaction and 7 genes.
The model assigns no subsystems; reactions are grouped by the KEGG pathway of their KEGG reaction, so a group may be only a fragment of its pathway. Arrows are two-way because the pipeline did not curate directions.

reaction | equation | compartment | EC | gene rule | PMID
MNXR60191_i: sedoheptulose-7-phosphate:D-glyceraldehyde-3-phosphate glycolaldehydetransferase | sedoheptulose 7-phosphate(2-) + 1-deoxy-1-imino-D-erythrose 4-phosphate ⇌ 3-amino-3-deoxy-D-fructose 6-phosphate + D-ribose 5-phosphate | intracellular | 2.2.1.-, 2.2.1.1 | Kvar_0711 or Kvar_1256 or Kvar_3253 or Kvar_3552 or Kvar_3553 or Kvar_3768 or Kvar_3769 | -